BiGGr 562_61462: Anaplerotic Reactions
Organism: Escherichia coli (genome 562.61462)
7 reactions and 10 genes.
The model file names no subsystems; reactions are grouped by the subsystem or pathway that their identifiers have in BiGG, VMH, KEGG or MetaCyc, so a group may be only a fragment of its pathway.

1. Isocitrate lyase (ICL), EC 4.1.3.1
   isocitrate(3-) => glyoxylate + succinate(2-)  (cytosol)
   Genes: NKLFFJBJ_04572

2. malate synthase (MALS), EC 2.3.3.9
   acetyl-CoA(4-) + glyoxylate + H2O => coenzyme A(4-) + hydron + (S)-malate(2-)  (cytosol)
   Genes: NKLFFJBJ_04570 or NKLFFJBJ_03442

3. malic enzyme (NAD) (ME1), EC 1.1.1.38, 1.1.1.39
   (S)-malate(2-) + NAD(1-) => CO2 + NADH(2-) + pyruvate  (cytosol)
   Genes: NKLFFJBJ_01823

4. malic enzyme (NADP) (ME2), EC 1.1.1.40
   (S)-malate(2-) + NADP(3-) => CO2 + NADPH(4-) + pyruvate  (cytosol)
   Genes: NKLFFJBJ_02860

5. inorganic triphosphatase (PPA2), EC 3.6.1.25
   H2O + triphosphate(4-) => hydron + phosphate + diphosphate(3-)  (cytosol)
   Genes: NKLFFJBJ_02905 or NKLFFJBJ_03168 or NKLFFJBJ_03524

6. phosphoenolpyruvate carboxykinase (PPCK), EC 4.1.1.49
   ATP(4-) + oxaloacetate(2-) => ADP(3-) + CO2 + phosphonatoenolpyruvate  (cytosol)
   Genes: NKLFFJBJ_03854

7. phosphoenolpyruvate carboxylase (PPC), EC 4.1.1.31
   CO2 + H2O + phosphonatoenolpyruvate => hydron + oxaloacetate(2-) + phosphate  (cytosol)
   Genes: NKLFFJBJ_04513

Genes: NKLFFJBJ_03854, NKLFFJBJ_01823, NKLFFJBJ_04572, NKLFFJBJ_04513, NKLFFJBJ_04570, NKLFFJBJ_03442, NKLFFJBJ_02860, NKLFFJBJ_02905, NKLFFJBJ_03168, NKLFFJBJ_03524